One subsystem of GintestinalisAssemblageEP15 (maureencarey/paradigm), a genome-scale metabolic model of an organism or community that the file does not name: 5 reactions and 6 genes.
The model file names no subsystems; reactions are grouped by the subsystem or pathway that their identifiers have in BiGG, VMH, KEGG or MetaCyc, so a group may be only a fragment of its pathway.

1. L-methionine-R-sulfoxide reductase, EC 1.8.4.13, 1.8.4.11, 1.8.4.14
   L-methionine-R-sulfoxide + Reduced thioredoxin -> H2O + L-Methionine + Oxidized thioredoxin  (cytoplasm)
   Genes: GLP15_2162-t26_1-p1 or GLP15_4601-t26_1-p1

2. Methionine adenosyltransferase, EC 2.5.1.6
   ATP + H2O + L-Methionine -> S-Adenosyl-L-methionine + Phosphate + Diphosphate  (cytoplasm)
   Genes: GLP15_4048-t26_1-p1

3. Diphthine synthase, EC 2.1.1.98
   S-Adenosyl-L-methionine + 2 3 Carboxy 3 aminopropyl L histidine -> S-Adenosyl-L-homocysteine + 2 3 Carboxy 3 methylammonio propyl L histidine + H+  (cytoplasm)
   Genes: GLP15_1905-t26_1-p1

4. S-adenosylhomocysteine nucleosidase, EC 3.2.2.9
   S-Adenosyl-L-homocysteine + H2O -> Adenine + S-Ribosyl-L-homocysteine  (cytoplasm)
   Genes: GLP15_2403-t26_1-p1 or GLP15_3270-t26_1-p1

5. L-methionine-S-oxide reductase, EC 1.8.4.13, 1.8.4.11, 1.8.4.14
   L-Methionine Sulfoxide + Reduced thioredoxin -> H2O + L-Methionine + Oxidized thioredoxin  (cytoplasm)
   Genes: GLP15_4601-t26_1-p1

Genes: GLP15_4048-t26_1-p1, GLP15_2162-t26_1-p1, GLP15_4601-t26_1-p1, GLP15_1905-t26_1-p1, GLP15_2403-t26_1-p1, GLP15_3270-t26_1-p1

Subsystem: Methionine Metabolism